ModelinRefCondition_2pglyc_c (bgoli/cbmpy-dev): Threonine and Lysine Metabolism
Organism: an organism or community that the file does not name
10 reactions.
The model file names no subsystems; reactions are grouped by the subsystem or pathway that their identifiers have in BiGG, VMH, KEGG or MetaCyc, so a group may be only a fragment of its pathway.

1. homoserine kinase (HSK), EC 2.7.1.39
   ATP + L-Homoserine -> ADP + H+ + O-Phospho-L-homoserine  (cytosol)

2. threonine synthase (THRS), EC 4.2.3.1
   H2O + O-Phospho-L-homoserine -> Phosphate + L-Threonine  (cytosol)

3. succinyl-diaminopimelate desuccinylase (SDPDS), EC 3.5.1.18
   H2O + N-Succinyl-LL-2,6-diaminoheptanedioate -> LL-2,6-Diaminoheptanedioate + Succinate  (cytosol)

4. diaminopimelate epimerase (DAPE), EC 5.1.1.7
   LL-2,6-Diaminoheptanedioate <-> meso-2,6-Diaminoheptanedioate  (cytosol)

5. diaminopimelate decarboxylase (DAPDC), EC 4.1.1.20
   H+ + meso-2,6-Diaminoheptanedioate -> CO2 + L-Lysine  (cytosol)

6. lysine decarboxylase (LYSDC), EC 4.1.1.18
   H+ + L-Lysine -> CO2 + 1,5-Diaminopentane  (cytosol)

7. succinyldiaminopimelate transaminase (SDPTA), EC 2.6.1.17
   2-Oxoglutarate + N-Succinyl-LL-2,6-diaminoheptanedioate <-> L-Glutamate + N-Succinyl-2-L-amino-6-oxoheptanedioate  (cytosol)

8. dihydrodipicolinate synthase (DHDPS)
   Pyruvate + L-Aspartate 4-semialdehyde -> H+ + 2 H2O + 2,3-Dihydrodipicolinate  (cytosol)

9. dihydrodipicolinate reductase (NADPH) (DHDPRy), EC 1.3.1.26
   H+ + NADPH + 2,3-Dihydrodipicolinate -> NADP+ + 2,3,4,5-Tetrahydrodipicolinate  (cytosol)

10. tetrahydrodipicolinate succinylase (THDPS), EC 2.3.1.117
   H2O + 2,3,4,5-Tetrahydrodipicolinate + Succinyl-CoA -> CoA + N-Succinyl-2-L-amino-6-oxoheptanedioate  (cytosol)